One subsystem of Path2Models BMID000000141603, a genome-scale metabolic model of Riesia pediculicola (strain USDA): 4 reactions and 5 genes.
The model assigns no subsystems; reactions are grouped by the KEGG pathway of their KEGG reaction, so a group may be only a fragment of its pathway. Arrows are two-way because the pipeline did not curate directions.

reaction | equation | compartment | EC | gene rule | PMID
R07603 | 2 H(+) + (S)-3-methyl-2-oxovalerate + Thiamine diphosphate <-> CO(2) + 2-Methyl-1-hydroxybutyl-TPP | intracellular | 1.2.4.4 | RIEPE_0116 | -
R07604 | H(+) + [Dihydrolipoyllysine-residue (2-methylpropanoyl)transferase] S-(2-methylbutanoyl)dihydrolipoyllysine + Thiamine diphosphate <-> 2-Methyl-1-hydroxybutyl-TPP + Enzyme N6-(lipoyl)lysine | intracellular | 1.2.4.4 | RIEPE_0116 | -
enzyme N6-(dihydrolipoyl)lysine:NAD+ oxidoreductase | H(+) + NADH(2-) + Enzyme N6-(lipoyl)lysine <-> dihydrolipoylprotein + NAD(+) | intracellular | 1.8.1.4 | RIEPE_0116 or RIEPE_0232 or RIEPE_0233 or RIEPE_0113 or RIEPE_0114 | -
(S)-2-methylbutanoyl-CoA:enzyme N6-(dihydrolipoyl)lysine S-(2-methylbutanoyl)transferase | dihydrolipoylprotein + 2-methylbutanoyl-CoA <-> CoA + [Dihydrolipoyllysine-residue (2-methylpropanoyl)transferase] S-(2-methylbutanoyl)dihydrolipoyllysine | intracellular | 2.3.1.168 | RIEPE_0116 | -

Subsystem: Valine, leucine and isoleucine degradation